Mergem of draft translated to metanetx (mergem v1.1.0) (natJimenez/eukaryo_methods): L-leucine degradation I
Organism: an organism or community that the file does not name
6 reactions and 10 genes.
The model file names no subsystems; reactions are grouped by the subsystem or pathway that their identifiers have in BiGG, VMH, KEGG or MetaCyc, so a group may be only a fragment of its pathway.

1. leucine transaminase
   L-leucine + 2-oxoglutarate <-> L-glutamate + 4-methyl-2-oxopentanoate  (cytosol)
   Genes: gp_EGW__ZERO____THREE____NINE____SEVEN____SEVEN______FOUR____SIX______ONE__ or gp_EGV__NINE____SEVEN____EIGHT____SIX____FIVE______FOUR____SIX______ONE__

2. 4-methyl-2-oxopentanoate dehydrogenase (acylating)
   4-methyl-2-oxopentanoate + coenzyme A + NAD+ -> isovaleryl-CoA + CO2 + NADH  (cytosol)
   Genes: gp_EGV__NINE____FOUR____NINE____FOUR____NINE______FOUR____SIX______ONE__

3. isovaleryl-CoA dehydrogenase
   isovaleryl-CoA + an oxidized electron-transfer flavoprotein + H+ -> 3-methylcrotonyl-CoA + a reduced electron-transfer flavoprotein  (cytosol)
   Genes: gp_EGW__ONE____FOUR____EIGHT____FIVE____EIGHT______FOUR____SIX______ONE__

4. 3-methylcrotonyl-CoA carboxylase
   3-methylcrotonyl-CoA + hydrogencarbonate + ATP -> 3-methylglutaconyl-CoA + ADP + phosphate + H+  (cytosol)
   Genes: gp_EGW__ZERO____FOUR____ONE____FIVE____FIVE______FOUR____SIX______ONE__ or gp_EGV__NINE____THREE____ZERO____FIVE____EIGHT______FOUR____SIX______ONE__

5. methylglutaconyl-CoA hydratase
   (S)-3-hydroxy-3-methylglutaryl-CoA <-> H2O + 3-methylglutaconyl-CoA  (cytosol)
   Genes: gp_EGW__ONE____ONE____FOUR____SIX____THREE______FOUR____SIX______ONE__ or gp_EGV__NINE____SEVEN____NINE____FOUR____NINE______FOUR____SIX______ONE__

6. hydroxymethylglutaryl-CoA lyase
   (S)-3-hydroxy-3-methylglutaryl-CoA -> acetoacetate + acetyl-CoA  (cytosol)
   Genes: gp_EGW__ZERO____FOUR____SEVEN____SEVEN____THREE______FOUR____SIX______ONE__ or gp_EGW__ZERO____FOUR____SEVEN____SEVEN____FOUR______FOUR____SIX______ONE__